One subsystem of Lactobacillus casei strain Lbs2 (Tjmoutinho/Lactobacillus), a genome-scale metabolic model of Lacticaseibacillus casei: 3 reactions and 5 genes.
The model file names no subsystems; reactions are grouped by the subsystem or pathway that their identifiers have in BiGG, VMH, KEGG or MetaCyc, so a group may be only a fragment of its pathway.

- NAD + 4-Hydroxy-5-phenyltetrahydro-1,3-oxazin-2-one <-> NADH + H+ + 5-Phenyl-1,3-oxazinane-2,4-dione in the cytosol. 4-hydroxy-5-phenyltetrahydro-1,3-oxazin-2-one:NAD+ oxidoreductase (EC 1.1.1.1), encoded by 1582__SBML_DOT!SBML_DOT__peg_._1701 or 1582__SBML_DOT!SBML_DOT__peg_._2216 or 1582__SBML_DOT!SBML_DOT__peg_._2976 or 1582__SBML_DOT!SBML_DOT__peg_._3008 or 1582__SBML_DOT!SBML_DOT__peg_._3628.
- NADH + H+ + Aldophosphamide <-> NAD + Alcophosphamide in the cytosol. alcophosphamide:NAD+ oxidoreductase (EC 1.1.1.1), encoded by 1582__SBML_DOT!SBML_DOT__peg_._1701 or 1582__SBML_DOT!SBML_DOT__peg_._2216 or 1582__SBML_DOT!SBML_DOT__peg_._2976 or 1582__SBML_DOT!SBML_DOT__peg_._3008 or 1582__SBML_DOT!SBML_DOT__peg_._3628.
- NAD + 2-Phenyl-1,3-propanediol monocarbamate <-> NADH + H+ + 3-Carbamoyl-2-phenylpropionaldehyde in the cytosol. 2-phenyl-1,3-propanediol monocarbamate:NAD+ oxidoreductase (EC 1.1.1.1), encoded by 1582__SBML_DOT!SBML_DOT__peg_._1701 or 1582__SBML_DOT!SBML_DOT__peg_._2216 or 1582__SBML_DOT!SBML_DOT__peg_._2976 or 1582__SBML_DOT!SBML_DOT__peg_._3008 or 1582__SBML_DOT!SBML_DOT__peg_._3628.

Genes: 1582__SBML_DOT!SBML_DOT__peg_._1701, 1582__SBML_DOT!SBML_DOT__peg_._2216, 1582__SBML_DOT!SBML_DOT__peg_._2976, 1582__SBML_DOT!SBML_DOT__peg_._3008, 1582__SBML_DOT!SBML_DOT__peg_._3628

Subsystem: Drug metabolism - cytochrome P450